306537.10 (emmamglass/ProbioticsAndWomensHealth): Streptomycin biosynthesis
Organism: Corynebacterium jeikeium K411
7 reactions and 9 genes.
The model file names no subsystems; reactions are grouped by the subsystem or pathway that their identifiers have in BiGG, VMH, KEGG or MetaCyc, so a group may be only a fragment of its pathway.
Identifiers like cjk:jk1882 are KEGG genes, often of other species, which seem to stand in for this genome's matching genes.

reaction | equation | compartment | EC | gene rule | PMID
Dttp:Alpha-D-Glucose-1-Phosphate Thymidylyltransferase | Glucose-1-phosphate + TTP <-> PPi + dTDPglucose | cytosol | 2.7.7.24 | cjk:jk1882 or xyl:ET495_09035 | -
Dtdp-Glucose 4,6-Dehydratase | dTDPglucose -> dTDP-4-oxo-6-deoxy-D-glucose + H2O | cytosol | 4.2.1.46 | cjk:jk1888 | -
dTDP-4-dehydro-6-deoxy-D-glucose 3,5-epimerase | dTDP-4-oxo-6-deoxy-D-glucose <-> dTDP-4-oxo-L-rhamnose | cytosol | 5.1.3.13 | cjk:jk1883 | -
Dtdp-4-Dehydrorhamnose Reductase | dTDP-4-oxo-L-rhamnose + NADPH + H+ <-> dTDP-rhamnose + NADP | cytosol | 1.1.1.133 | cfn:CFAL_09025 | -
1D-myo-inositol-3-phosphate lyase (isomerizing) | 6-O-phosphonato-alpha-D-glucopyranose -> Inositol 3-phosphate | cytosol | 5.5.1.4 | cjk:jk2071 | -
Myo-Inositol-1(Or 4)-Monophosphatase | Inositol 3-phosphate + H2O -> Phosphate + L-Inositol | cytosol | 3.1.3.25 | cjk:jk1085 or cjk:jk0792 | -
Hexokinase | ATP + D-Glucose <-> ADP + H+ + D-glucose-6-phosphate | cytosol | 2.7.1.1, 2.7.1.2 | cjk:jk0728 | -

Genes: cjk:jk1085, cjk:jk0792, cjk:jk1888, cfn:CFAL_09025, cjk:jk1882, xyl:ET495_09035, cjk:jk2071, cjk:jk1883, cjk:jk0728